Pathway: Nitrogen metabolism - Francisella philomiragia GA01-2801
KEGG pathway fpj00910
Organism: Francisella philomiragia GA01-2801 (Prokaryotes > Bacteria > other Gammaproteobacteria > Francisella)
The steps and any description are KEGG's general ones. This genome's genes are matched to them by orthology.
Class: Metabolism > Energy metabolism

[Reactions]
- Ammonia => L-Glutamine. ATP + L-Glutamate + Ammonia <=> ADP + Orthophosphate + L-Glutamine (R00253, EC 6.3.1.2). Catalysed by glutamine synthetase: gLN1 (LA02_266).
- L-Glutamate <=> Ammonia. L-Glutamate + NADP+ + H2O <=> 2-Oxoglutarate + Ammonia + NADPH + H+ (R00248, EC 1.4.1.4). Catalysed by glutamate dehydrogenase (NADP+): gdh (LA02_766).
- CO2 => HCO3-. HCO3- + H+ <=> CO2 + H2O (R10092, EC 4.2.1.1). Catalysed by carbonic anhydrase: LA02_1712.
